Transport in Saccharomyces cerevisiae S288C (part 14 of 50)
Subsystem of modelSCE_COL (edkerk/pcSecYeastSpecies), a genome-scale metabolic model of Saccharomyces cerevisiae S288C. It holds 9744 reactions and 290 genes.
The model file names no subsystems; reactions are grouped by the subsystem or pathway that their identifiers have in BiGG, VMH, KEGG or MetaCyc, so a group may be only a fragment of its pathway.

reaction | equation | compartment | EC | gene rule | PMID
r_3825_fwd_complex_formation | YAL026C_folding [Golgi] → r_3825_fwd_complex [cytoplasm] | several | - | - | -
r_3825_rvs_complex_formation | YAL026C_folding [Golgi] → r_3825_rvs_complex [cytoplasm] | several | - | - | -
r_3826_fwd_complex_formation | YAL026C_folding [Golgi] → r_3826_fwd_complex [cytoplasm] | several | - | - | -
r_3826_rvs_complex_formation | YAL026C_folding [Golgi] → r_3826_rvs_complex [cytoplasm] | several | - | - | -
r_3827_fwd_complex_formation | YAL026C_folding [Golgi] → r_3827_fwd_complex [cytoplasm] | several | - | - | -
r_3827_rvs_complex_formation | YAL026C_folding [Golgi] → r_3827_rvs_complex [cytoplasm] | several | - | - | -
r_3828_fwd_complex_formation | YAL026C_folding [Golgi] → r_3828_fwd_complex [cytoplasm] | several | - | - | -
r_3828_rvs_complex_formation | YAL026C_folding [Golgi] → r_3828_rvs_complex [cytoplasm] | several | - | - | -
r_3885_fwd_complex_formation | YAL026C_folding [Golgi] → r_3885_fwd_complex [cytoplasm] | several | - | - | -
r_3885_rvs_complex_formation | YAL026C_folding [Golgi] → r_3885_rvs_complex [cytoplasm] | several | - | - | -
r_3886_fwd_complex_formation | YAL026C_folding [Golgi] → r_3886_fwd_complex [cytoplasm] | several | - | - | -
r_3886_rvs_complex_formation | YAL026C_folding [Golgi] → r_3886_rvs_complex [cytoplasm] | several | - | - | -
r_3887_fwd_complex_formation | YAL026C_folding [Golgi] → r_3887_fwd_complex [cytoplasm] | several | - | - | -
r_3887_rvs_complex_formation | YAL026C_folding [Golgi] → r_3887_rvs_complex [cytoplasm] | several | - | - | -
r_3888_fwd_complex_formation | YAL026C_folding [Golgi] → r_3888_fwd_complex [cytoplasm] | several | - | - | -
r_3888_rvs_complex_formation | YAL026C_folding [Golgi] → r_3888_rvs_complex [cytoplasm] | several | - | - | -
r_3889_fwd_complex_formation | YAL026C_folding [Golgi] → r_3889_fwd_complex [cytoplasm] | several | - | - | -
r_3889_rvs_complex_formation | YAL026C_folding [Golgi] → r_3889_rvs_complex [cytoplasm] | several | - | - | -
r_3890_fwd_complex_formation | YAL026C_folding [Golgi] → r_3890_fwd_complex [cytoplasm] | several | - | - | -
r_3890_rvs_complex_formation | YAL026C_folding [Golgi] → r_3890_rvs_complex [cytoplasm] | several | - | - | -
r_3891_fwd_complex_formation | YAL026C_folding [Golgi] → r_3891_fwd_complex [cytoplasm] | several | - | - | -
r_3891_rvs_complex_formation | YAL026C_folding [Golgi] → r_3891_rvs_complex [cytoplasm] | several | - | - | -
r_3892_fwd_complex_formation | YAL026C_folding [Golgi] → r_3892_fwd_complex [cytoplasm] | several | - | - | -
r_3892_rvs_complex_formation | YAL026C_folding [Golgi] → r_3892_rvs_complex [cytoplasm] | several | - | - | -
r_3959_fwd_complex_formation | YBR192W_folding [mitochondrion] → r_3959_fwd_complex [cytoplasm] | several | - | - | -
r_3959_rvs_complex_formation | YBR192W_folding [mitochondrion] → r_3959_rvs_complex [cytoplasm] | several | - | - | -
r_3960_fwd_complex_formation | YBR192W_folding [mitochondrion] → r_3960_fwd_complex [cytoplasm] | several | - | - | -
r_3960_rvs_complex_formation | YBR192W_folding [mitochondrion] → r_3960_rvs_complex [cytoplasm] | several | - | - | -
r_3961_1_fwd_complex_formation | YER053C_folding [mitochondrion] → r_3961_1_fwd_complex [cytoplasm] | several | - | - | -
r_3961_1_rvs_complex_formation | YER053C_folding [mitochondrion] → r_3961_1_rvs_complex [cytoplasm] | several | - | - | -
r_3961_2_fwd_complex_formation | YJR077C_folding [mitochondrion] → r_3961_2_fwd_complex [cytoplasm] | several | - | - | -
r_3961_2_rvs_complex_formation | YJR077C_folding [mitochondrion] → r_3961_2_rvs_complex [cytoplasm] | several | - | - | -
r_3961_3_fwd_complex_formation | YLR348C_folding [mitochondrion] → r_3961_3_fwd_complex [cytoplasm] | several | - | - | -
r_3961_3_rvs_complex_formation | YLR348C_folding [mitochondrion] → r_3961_3_rvs_complex [cytoplasm] | several | - | - | -
r_4152_1_fwd_complex_formation | YAL039C_folding [mitochondrion] → r_4152_1_fwd_complex [cytoplasm] | several | - | - | -
r_4152_1_rvs_complex_formation | YAL039C_folding [mitochondrion] → r_4152_1_rvs_complex [cytoplasm] | several | - | - | -
r_4152_2_fwd_complex_formation | YKL087C_folding [mitochondrion] → r_4152_2_fwd_complex [cytoplasm] | several | - | - | -
r_4152_2_rvs_complex_formation | YKL087C_folding [mitochondrion] → r_4152_2_rvs_complex [cytoplasm] | several | - | - | -
r_4155_complex_formation | YBL080C_folding [mitochondrion] → r_4155_complex [cytoplasm] | several | - | - | -
r_4158_fwd_complex_formation | 2 YBR046C_folding [nucleus] → r_4158_fwd_complex [cytoplasm] | several | - | - | -
r_4158_rvs_complex_formation | 2 YBR046C_folding [nucleus] → r_4158_rvs_complex [cytoplasm] | several | - | - | -
r_4160_fwd_complex_formation | YBR111C_folding [nucleus] → r_4160_fwd_complex [cytoplasm] | several | - | - | -
r_4160_rvs_complex_formation | YBR111C_folding [nucleus] → r_4160_rvs_complex [cytoplasm] | several | - | - | -
r_4161_1_fwd_complex_formation | YBR147W_folding [mitochondrion] → r_4161_1_fwd_complex [cytoplasm] | several | - | - | -
r_4161_1_rvs_complex_formation | YBR147W_folding [mitochondrion] → r_4161_1_rvs_complex [cytoplasm] | several | - | - | -
r_4162_1_fwd_complex_formation | YBR147W_folding [mitochondrion] → r_4162_1_fwd_complex [cytoplasm] | several | - | - | -
r_4162_1_rvs_complex_formation | YBR147W_folding [mitochondrion] → r_4162_1_rvs_complex [cytoplasm] | several | - | - | -
r_4163_1_fwd_complex_formation | YBR147W_folding [mitochondrion] → r_4163_1_fwd_complex [cytoplasm] | several | - | - | -
r_4163_1_rvs_complex_formation | YBR147W_folding [mitochondrion] → r_4163_1_rvs_complex [cytoplasm] | several | - | - | -
r_4165_fwd_complex_formation | YBR229C_folding [endoplasmic reticulum] → r_4165_fwd_complex [cytoplasm] | several | - | - | -
r_4165_rvs_complex_formation | YBR229C_folding [endoplasmic reticulum] → r_4165_rvs_complex [cytoplasm] | several | - | - | -
r_4166_fwd_complex_formation | YBR229C_folding [endoplasmic reticulum] → r_4166_fwd_complex [cytoplasm] | several | - | - | -
r_4166_rvs_complex_formation | YBR229C_folding [endoplasmic reticulum] → r_4166_rvs_complex [cytoplasm] | several | - | - | -
r_4168_2_fwd_complex_formation | YGL104C_folding [mitochondrion] → r_4168_2_fwd_complex [cytoplasm] | several | - | - | -
r_4168_2_rvs_complex_formation | YGL104C_folding [mitochondrion] → r_4168_2_rvs_complex [cytoplasm] | several | - | - | -
r_4169_2_fwd_complex_formation | YGL104C_folding [mitochondrion] → r_4169_2_fwd_complex [cytoplasm] | several | - | - | -
r_4169_2_rvs_complex_formation | YGL104C_folding [mitochondrion] → r_4169_2_rvs_complex [cytoplasm] | several | - | - | -
r_4173_fwd_complex_formation | YCL017C_folding [mitochondrion] → r_4173_fwd_complex [cytoplasm] | several | - | - | -
r_4173_rvs_complex_formation | YCL017C_folding [mitochondrion] → r_4173_rvs_complex [cytoplasm] | several | - | - | -
r_4186_fwd_complex_formation | YER042W_folding [nucleus] → r_4186_fwd_complex [cytoplasm] | several | - | - | -
r_4186_rvs_complex_formation | YER042W_folding [nucleus] → r_4186_rvs_complex [cytoplasm] | several | - | - | -
r_4187_complex_formation | YER087W_folding [mitochondrion] → r_4187_complex [cytoplasm] | several | - | - | -
r_4188_complex_formation | YER163C_folding [nucleus] → r_4188_complex [cytoplasm] | several | - | - | -
r_4189_fwd_complex_formation | YHL018W_folding [mitochondrion] → r_4189_fwd_complex [cytoplasm] | several | - | - | -
r_4189_rvs_complex_formation | YHL018W_folding [mitochondrion] → r_4189_rvs_complex [cytoplasm] | several | - | - | -
r_4190_fwd_complex_formation | 4 YHR008C_folding [mitochondrion] → r_4190_fwd_complex [cytoplasm] | several | - | - | -
r_4190_rvs_complex_formation | 4 YHR008C_folding [mitochondrion] → r_4190_rvs_complex [cytoplasm] | several | - | - | -
r_4191_1_fwd_complex_formation | YHR043C_folding [nucleus] → r_4191_1_fwd_complex [cytoplasm] | several | - | - | -
r_4191_1_rvs_complex_formation | YHR043C_folding [nucleus] → r_4191_1_rvs_complex [cytoplasm] | several | - | - | -
r_4193_1_fwd_complex_formation | YHR119W_folding [nucleus] → r_4193_1_fwd_complex [cytoplasm] | several | - | - | -
r_4193_1_rvs_complex_formation | YHR119W_folding [nucleus] → r_4193_1_rvs_complex [cytoplasm] | several | - | - | -
r_4193_2_fwd_complex_formation | YDR440W_folding [nucleus] → r_4193_2_fwd_complex [cytoplasm] | several | - | - | -
r_4193_2_rvs_complex_formation | YDR440W_folding [nucleus] → r_4193_2_rvs_complex [cytoplasm] | several | - | - | -
r_4193_3_fwd_complex_formation | YJL168C_folding [nucleus] → r_4193_3_fwd_complex [cytoplasm] | several | - | - | -
r_4193_3_rvs_complex_formation | YJL168C_folding [nucleus] → r_4193_3_rvs_complex [cytoplasm] | several | - | - | -
r_4195_1_fwd_complex_formation | YMR243C_folding [mitochondrion] → r_4195_1_fwd_complex [cytoplasm] | several | - | - | -
r_4195_1_rvs_complex_formation | YMR243C_folding [mitochondrion] → r_4195_1_rvs_complex [cytoplasm] | several | - | - | -
r_4195_2_fwd_complex_formation | YOR316C_folding [mitochondrion] → r_4195_2_fwd_complex [cytoplasm] | several | - | - | -
r_4195_2_rvs_complex_formation | YOR316C_folding [mitochondrion] → r_4195_2_rvs_complex [cytoplasm] | several | - | - | -
r_4197_2_fwd_complex_formation | YKL150W_folding [mitochondrion] → r_4197_2_fwd_complex [cytoplasm] | several | - | - | -
r_4197_2_rvs_complex_formation | YKL150W_folding [mitochondrion] → r_4197_2_rvs_complex [cytoplasm] | several | - | - | -
r_4201_fwd_complex_formation | 2 YLL060C_folding [mitochondrion] → r_4201_fwd_complex [cytoplasm] | several | - | - | -
r_4201_rvs_complex_formation | 2 YLL060C_folding [mitochondrion] → r_4201_rvs_complex [cytoplasm] | several | - | - | -
r_4207_fwd_complex_formation | YGR154C_folding [peroxisome] → r_4207_fwd_complex [cytoplasm] | several | - | - | -
r_4207_rvs_complex_formation | YGR154C_folding [peroxisome] → r_4207_rvs_complex [cytoplasm] | several | - | - | -
r_4209_fwd_complex_formation | YGR154C_folding [peroxisome] → r_4209_fwd_complex [cytoplasm] | several | - | - | -
r_4209_rvs_complex_formation | YGR154C_folding [peroxisome] → r_4209_rvs_complex [cytoplasm] | several | - | - | -
r_4217_fwd_complex_formation | 3 YDL120W_folding [mitochondrion] → r_4217_fwd_complex [cytoplasm] | several | - | - | -
r_4217_rvs_complex_formation | 3 YDL120W_folding [mitochondrion] → r_4217_rvs_complex [cytoplasm] | several | - | - | -
r_4220_fwd_complex_formation | YDL236W_folding [nucleus] → r_4220_fwd_complex [cytoplasm] | several | - | - | -
r_4220_rvs_complex_formation | YDL236W_folding [nucleus] → r_4220_rvs_complex [cytoplasm] | several | - | - | -
r_4222_complex_formation | 2 YDR009W_folding [nucleus] → r_4222_complex [cytoplasm] | several | - | - | -
r_4223_fwd_complex_formation | YDR036C_folding [mitochondrion] → r_4223_fwd_complex [cytoplasm] | several | - | - | -
r_4223_rvs_complex_formation | YDR036C_folding [mitochondrion] → r_4223_rvs_complex [cytoplasm] | several | - | - | -
r_4240_fwd_complex_formation | YGL022W_folding [endoplasmic reticulum] → r_4240_fwd_complex [cytoplasm] | several | - | - | -
r_4240_rvs_complex_formation | YGL022W_folding [endoplasmic reticulum] → r_4240_rvs_complex [cytoplasm] | several | - | - | -
r_4249_fwd_complex_formation | YGR012W_folding [mitochondrion] → r_4249_fwd_complex [cytoplasm] | several | - | - | -
r_4249_rvs_complex_formation | YGR012W_folding [mitochondrion] → r_4249_rvs_complex [cytoplasm] | several | - | - | -
r_4251_fwd_complex_formation | YGR046W_folding [mitochondrion] → r_4251_fwd_complex [cytoplasm] | several | - | - | -
r_4251_rvs_complex_formation | YGR046W_folding [mitochondrion] → r_4251_rvs_complex [cytoplasm] | several | - | - | -
r_4252_fwd_complex_formation | 8 YGR144W_folding [nucleus] → r_4252_fwd_complex [cytoplasm] | several | - | - | -
r_4252_rvs_complex_formation | 8 YGR144W_folding [nucleus] → r_4252_rvs_complex [cytoplasm] | several | - | - | -
r_4256_complex_formation | YJL046W_folding [mitochondrion] → r_4256_complex [cytoplasm] | several | - | - | -
r_4258_complex_formation | YJL046W_folding [mitochondrion] → r_4258_complex [cytoplasm] | several | - | - | -
r_4262_fwd_complex_formation | YJL200C_folding [mitochondrion] → r_4262_fwd_complex [cytoplasm] | several | - | - | -
r_4262_rvs_complex_formation | YJL200C_folding [mitochondrion] → r_4262_rvs_complex [cytoplasm] | several | - | - | -
r_4264_fwd_complex_formation | YJR051W_folding [mitochondrion] → r_4264_fwd_complex [cytoplasm] | several | - | - | -
r_4264_rvs_complex_formation | YJR051W_folding [mitochondrion] → r_4264_rvs_complex [cytoplasm] | several | - | - | -
r_4274_2_fwd_complex_formation | YML082W_folding [nucleus] → r_4274_2_fwd_complex [cytoplasm] | several | - | - | -
r_4274_2_rvs_complex_formation | YML082W_folding [nucleus] → r_4274_2_rvs_complex [cytoplasm] | several | - | - | -
r_4279_fwd_complex_formation | YLR151C_folding [peroxisome] → r_4279_fwd_complex [cytoplasm] | several | - | - | -
r_4279_rvs_complex_formation | YLR151C_folding [peroxisome] → r_4279_rvs_complex [cytoplasm] | several | - | - | -
r_4280_fwd_complex_formation | YLR239C_folding [mitochondrion] → r_4280_fwd_complex [cytoplasm] | several | - | - | -
r_4280_rvs_complex_formation | YLR239C_folding [mitochondrion] → r_4280_rvs_complex [cytoplasm] | several | - | - | -
r_4281_fwd_complex_formation | YLR239C_folding [mitochondrion] → r_4281_fwd_complex [cytoplasm] | several | - | - | -
r_4281_rvs_complex_formation | YLR239C_folding [mitochondrion] → r_4281_rvs_complex [cytoplasm] | several | - | - | -
r_4288_fwd_complex_formation | YMR099C_folding [nucleus] → r_4288_fwd_complex [cytoplasm] | several | - | - | -
r_4288_rvs_complex_formation | YMR099C_folding [nucleus] → r_4288_rvs_complex [cytoplasm] | several | - | - | -
r_4291_fwd_complex_formation | YMR110C_folding [mitochondrion] → r_4291_fwd_complex [cytoplasm] | several | - | - | -
r_4291_rvs_complex_formation | YMR110C_folding [mitochondrion] → r_4291_rvs_complex [cytoplasm] | several | - | - | -
r_4292_fwd_complex_formation | YMR110C_folding [mitochondrion] → r_4292_fwd_complex [cytoplasm] | several | - | - | -
r_4292_rvs_complex_formation | YMR110C_folding [mitochondrion] → r_4292_rvs_complex [cytoplasm] | several | - | - | -
r_4293_complex_formation | YMR110C_folding [mitochondrion] → r_4293_complex [cytoplasm] | several | - | - | -
r_4294_complex_formation | YMR110C_folding [mitochondrion] → r_4294_complex [cytoplasm] | several | - | - | -
r_4295_fwd_complex_formation | YMR110C_folding [mitochondrion] → r_4295_fwd_complex [cytoplasm] | several | - | - | -
r_4295_rvs_complex_formation | YMR110C_folding [mitochondrion] → r_4295_rvs_complex [cytoplasm] | several | - | - | -
r_4296_fwd_complex_formation | YMR110C_folding [mitochondrion] → r_4296_fwd_complex [cytoplasm] | several | - | - | -
r_4296_rvs_complex_formation | YMR110C_folding [mitochondrion] → r_4296_rvs_complex [cytoplasm] | several | - | - | -
r_4297_fwd_complex_formation | YMR110C_folding [mitochondrion] → r_4297_fwd_complex [cytoplasm] | several | - | - | -
r_4297_rvs_complex_formation | YMR110C_folding [mitochondrion] → r_4297_rvs_complex [cytoplasm] | several | - | - | -
r_4298_fwd_complex_formation | YMR110C_folding [mitochondrion] → r_4298_fwd_complex [cytoplasm] | several | - | - | -
r_4298_rvs_complex_formation | YMR110C_folding [mitochondrion] → r_4298_rvs_complex [cytoplasm] | several | - | - | -
r_4299_fwd_complex_formation | YMR110C_folding [mitochondrion] → r_4299_fwd_complex [cytoplasm] | several | - | - | -
r_4299_rvs_complex_formation | YMR110C_folding [mitochondrion] → r_4299_rvs_complex [cytoplasm] | several | - | - | -
r_4300_fwd_complex_formation | YMR110C_folding [mitochondrion] → r_4300_fwd_complex [cytoplasm] | several | - | - | -
r_4300_rvs_complex_formation | YMR110C_folding [mitochondrion] → r_4300_rvs_complex [cytoplasm] | several | - | - | -
r_4301_fwd_complex_formation | YMR110C_folding [mitochondrion] → r_4301_fwd_complex [cytoplasm] | several | - | - | -
r_4301_rvs_complex_formation | YMR110C_folding [mitochondrion] → r_4301_rvs_complex [cytoplasm] | several | - | - | -
r_4302_fwd_complex_formation | YMR110C_folding [mitochondrion] → r_4302_fwd_complex [cytoplasm] | several | - | - | -
r_4302_rvs_complex_formation | YMR110C_folding [mitochondrion] → r_4302_rvs_complex [cytoplasm] | several | - | - | -
r_4303_fwd_complex_formation | YMR110C_folding [mitochondrion] → r_4303_fwd_complex [cytoplasm] | several | - | - | -
r_4303_rvs_complex_formation | YMR110C_folding [mitochondrion] → r_4303_rvs_complex [cytoplasm] | several | - | - | -
r_4304_fwd_complex_formation | YMR110C_folding [mitochondrion] → r_4304_fwd_complex [cytoplasm] | several | - | - | -
r_4304_rvs_complex_formation | YMR110C_folding [mitochondrion] → r_4304_rvs_complex [cytoplasm] | several | - | - | -
r_4305_fwd_complex_formation | YMR110C_folding [mitochondrion] → r_4305_fwd_complex [cytoplasm] | several | - | - | -
r_4305_rvs_complex_formation | YMR110C_folding [mitochondrion] → r_4305_rvs_complex [cytoplasm] | several | - | - | -
r_4306_fwd_complex_formation | YMR110C_folding [mitochondrion] → r_4306_fwd_complex [cytoplasm] | several | - | - | -
r_4306_rvs_complex_formation | YMR110C_folding [mitochondrion] → r_4306_rvs_complex [cytoplasm] | several | - | - | -
r_4307_fwd_complex_formation | YMR110C_folding [mitochondrion] → r_4307_fwd_complex [cytoplasm] | several | - | - | -
r_4307_rvs_complex_formation | YMR110C_folding [mitochondrion] → r_4307_rvs_complex [cytoplasm] | several | - | - | -
r_4323_fwd_complex_formation | YOR196C_folding [mitochondrion] → r_4323_fwd_complex [cytoplasm] | several | - | - | -
r_4323_rvs_complex_formation | YOR196C_folding [mitochondrion] → r_4323_rvs_complex [cytoplasm] | several | - | - | -
r_4324_fwd_complex_formation | YOR196C_folding [mitochondrion] → r_4324_fwd_complex [cytoplasm] | several | - | - | -
r_4324_rvs_complex_formation | YOR196C_folding [mitochondrion] → r_4324_rvs_complex [cytoplasm] | several | - | - | -
r_4325_1_complex_formation | 24 YOR226C_folding [mitochondrion] → r_4325_1_complex [cytoplasm] | several | - | - | -
r_4325_2_complex_formation | 24 YPL135W_folding [mitochondrion] → r_4325_2_complex [cytoplasm] | several | - | - | -
r_4326_2_fwd_complex_formation | YOR285W_folding [mitochondrion] → r_4326_2_fwd_complex [cytoplasm] | several | - | - | -
r_4326_2_rvs_complex_formation | YOR285W_folding [mitochondrion] → r_4326_2_rvs_complex [cytoplasm] | several | - | - | -
r_4326_3_fwd_complex_formation | YOR286W_folding [mitochondrion] → r_4326_3_fwd_complex [cytoplasm] | several | - | - | -
r_4326_3_rvs_complex_formation | YOR286W_folding [mitochondrion] → r_4326_3_rvs_complex [cytoplasm] | several | - | - | -
r_4327_1_fwd_complex_formation | YOR334W_folding [mitochondrion] → r_4327_1_fwd_complex [cytoplasm] | several | - | - | -
r_4327_1_rvs_complex_formation | YOR334W_folding [mitochondrion] → r_4327_1_rvs_complex [cytoplasm] | several | - | - | -
r_4334_complex_formation | YDR270W_folding [Golgi] → r_4334_complex [cytoplasm] | several | - | - | -
r_4337_fwd_complex_formation | 2 YMR301C_folding [mitochondrion] → r_4337_fwd_complex [cytoplasm] | several | - | - | -
r_4337_rvs_complex_formation | 2 YMR301C_folding [mitochondrion] → r_4337_rvs_complex [cytoplasm] | several | - | - | -
r_4339_fwd_complex_formation | YEL004W_folding [endoplasmic reticulum] → r_4339_fwd_complex [cytoplasm] | several | - | - | -
r_4339_rvs_complex_formation | YEL004W_folding [endoplasmic reticulum] → r_4339_rvs_complex [cytoplasm] | several | - | - | -
r_4484_3_fwd_complex_formation | YML082W_folding [nucleus] → r_4484_3_fwd_complex [cytoplasm] | several | - | - | -
r_4484_3_rvs_complex_formation | YML082W_folding [nucleus] → r_4484_3_rvs_complex [cytoplasm] | several | - | - | -
r_4669_1_complex_formation | YMR101C_folding [lipid particle] → r_4669_1_complex [cytoplasm] | several | - | - | -
r_4698_complex_formation | 2 YCL043C_folding [endoplasmic reticulum] → r_4698_complex [cytoplasm] | several | - | - | -
r_4712_complex_formation | YMR313C_folding [lipid particle] → r_4712_complex [cytoplasm] | several | - | - | -
Q0045_importing_m: Importing Q0045 into m | Q0045_peptide [cytoplasm] → Q0045_peptide [mitochondrion] | several | - | - | -
Q0045_subunit_export_m: export Q0045 subunit from m | Q0045_subunit [mitochondrion] → Q0045_subunit [cytoplasm] | several | - | - | -
Q0080_importing_m: Importing Q0080 into m | Q0080_peptide [cytoplasm] → Q0080_peptide [mitochondrion] | several | - | - | -
Q0080_subunit_export_m: export Q0080 subunit from m | Q0080_subunit [mitochondrion] → Q0080_subunit [cytoplasm] | several | - | - | -
Q0085_importing_m: Importing Q0085 into m | Q0085_peptide [cytoplasm] → Q0085_peptide [mitochondrion] | several | - | - | -
Q0085_subunit_export_m: export Q0085 subunit from m | Q0085_subunit [mitochondrion] → Q0085_subunit [cytoplasm] | several | - | - | -
Q0105_importing_m: Importing Q0105 into m | Q0105_peptide [cytoplasm] → Q0105_peptide [mitochondrion] | several | - | - | -
Q0105_subunit_export_m: export Q0105 subunit from m | Q0105_subunit [mitochondrion] → Q0105_subunit [cytoplasm] | several | - | - | -
Q0130_importing_m: Importing Q0130 into m | Q0130_peptide [cytoplasm] → Q0130_peptide [mitochondrion] | several | - | - | -
Q0130_subunit_export_m: export Q0130 subunit from m | Q0130_subunit [mitochondrion] → Q0130_subunit [cytoplasm] | several | - | - | -
Q0250_importing_m: Importing Q0250 into m | Q0250_peptide [cytoplasm] → Q0250_peptide [mitochondrion] | several | - | - | -
Q0250_subunit_export_m: export Q0250 subunit from m | Q0250_subunit [mitochondrion] → Q0250_subunit [cytoplasm] | several | - | - | -
Q0275_importing_m: Importing Q0275 into m | Q0275_peptide [cytoplasm] → Q0275_peptide [mitochondrion] | several | - | - | -
Q0275_subunit_export_m: export Q0275 subunit from m | Q0275_subunit [mitochondrion] → Q0275_subunit [cytoplasm] | several | - | - | -
YAL022C_Post_translation_PSTA_sec_BIP_NEFS_complex | 13 H2O [cytoplasm] + 13 ATP [cytoplasm] + YAL022C_translocate_3 [cytoplasm] → 13 H+ [cytoplasm] + 13 phosphate [cytoplasm] + 13 ADP [cytoplasm] + YAL022C [endoplasmic reticulum] | several | - | - | -
YAL022C_ERADL_sec_Sbh1p_Sss1p_Ssh1p_Cdc48p_Ubx2p_Ufd1p_Npl4p_complex: YAL022C_Survaliancecplx formation of misfoled protein_Yos9p_Hrd1p_Hrd3p | 8 Ubiquitin_for_Transfer [cytoplasm] + YAL022C_misf_G5 [endoplasmic reticulum] → 8 Ubiquitin [cytoplasm] + YAL022C_misf_G6 [cytoplasm] | several | - | - | -
YAL022C_COPII_ERGL_sec_Sec13p_Sec31p_Sec16p_Sed4p_Sec5p_Sec17p_complex: YAL022C_COPII_common_ERGLA_Sec12p_Sar1p_Sec23p_Sec24p_Erv29p COPII formation | YAL022C_COP_coated [endoplasmic reticulum] → YAL022C_COP_coated [cytoplasm] | several | - | - | -
YAL022C_COPII_ERGL_sec_Ypt1p_Uso1p_bug1p_Bet3p_Bet5p_Trs20p_Trs23p_Trs31p_Trs33p_complex: YAL022C_COPII_common_ERGLA_Ypt1p_Uso1p_bug1p_Bet3p_Bet5p_Trs20p_Trs23p_Trs31p_Trs33p COPII fusion | H2O [cytoplasm] + GTP [cytoplasm] + YAL022C_COP_coated [cytoplasm] → H+ [cytoplasm] + phosphate [cytoplasm] + GDP [cytoplasm] + YAL022C [Golgi] | several | - | - | -
YAL022C_CPYI_sec_Gga1p_Gga2p_Arf1p_Apl4p_Apl2p_Apm1p_Aps1p_Chc1p_Clc1p_Pep12p_Vps45p_Vps5p_Swa2p_complex: YAL022C mature CPYI Gga1p Gga2p Arf1p Apl4p Apl2p Apm1p Aps1p Chc1p Clc1p Pep12p Vps45p Vps5p Swa2p | 4 H2O [cytoplasm] + 4 GTP [cytoplasm] + YAL022C_mature [Golgi] → 4 H+ [cytoplasm] + 4 phosphate [cytoplasm] + 4 GDP [cytoplasm] + YAL022C_mature_CPY_G1 [vacuole] | several | - | - | -
YAL022C_CPYII_sec_Vps4p_Vps27p_Apl6p_Aps3p_Apm3p_Apl5p_Vam3p_complex: YAL022C mature CPYII Vps4p Vps27p Apl6p Aps3p Apm3p Apl5p Vam3p | H2O [cytoplasm] + ATP [cytoplasm] + YAL022C_mature_CPY_G1 [vacuole] → H+ [cytoplasm] + phosphate [cytoplasm] + ADP [cytoplasm] + YAL022C_folding [vacuole] | several | - | - | -
r_1109_complex_formation | YAL022C_folding [vacuole] → r_1109_complex [cytoplasm] | several | - | - | -
r_1132_complex_formation | YAL022C_folding [vacuole] → r_1132_complex [cytoplasm] | several | - | - | -
YAL023C_Post_translation_PSTA_sec_BIP_NEFS_complex | 19 H2O [cytoplasm] + 19 ATP [cytoplasm] + YAL023C_translocate_3 [cytoplasm] → 19 H+ [cytoplasm] + 19 phosphate [cytoplasm] + 19 ADP [cytoplasm] + YAL023C [endoplasmic reticulum] | several | - | - | -
YAL023C_ERADM_sec_Sbh1p_Sss1p_Ssh1p_Cdc48p_Ubx2p_Ufd1p_Npl4p_complex: YAL023C M9 ERADM sec Sbh1p Sss1p Ssh1p Cdc48p Ubx2p Ufd1p Npl4p complex | 8 Ubiquitin_for_Transfer [cytoplasm] + YAL023C_M9_misf_G5 [endoplasmic reticulum] → 8 Ubiquitin [cytoplasm] + YAL023C_M9_misf_G6 [cytoplasm] | several | - | - | -
YAL023C_ERAD7A_sec_Dsk2p_Rad23p_Png1p_Uba1p_complex: YAL023C M9 ERAD sec Dsk2p Rad23p Png1p Uba1p complex | YAL023C_M9_misf_G6 [cytoplasm] → 6 N-acetyl-alpha-D-glucosamine 1-phosphate [cytoplasm] + 21 D-mannose [endoplasmic reticulum] + YAL023C_misfolding [cytoplasm] | several | - | - | -
YAL023C_COPII_ERGL_sec_Sec13p_Sec31p_Sec16p_Sed4p_Sec5p_Sec17p_complex: YAL023C_M8_COPII_common_ERGLA_Sec12p_Sar1p_Sec23p_Sec24p_Erv29p COPII formation | YAL023C_M8_COP_coated [endoplasmic reticulum] → YAL023C_M8_COP_coated [cytoplasm] | several | - | - | -
YAL023C_COPII_ERGL_sec_Ypt1p_Uso1p_bug1p_Bet3p_Bet5p_Trs20p_Trs23p_Trs31p_Trs33p_complex: YAL023C_M8_COPII_common_ERGLA_Ypt1p_Uso1p_bug1p_Bet3p_Bet5p_Trs20p_Trs23p_Trs31p_Trs33p COPII fusion | H2O [cytoplasm] + GTP [cytoplasm] + YAL023C_M8_COP_coated [cytoplasm] → H+ [cytoplasm] + phosphate [cytoplasm] + GDP [cytoplasm] + YAL023C_M8 [Golgi] | several | - | - | -
YAL023C_GLER_COPI_formation_sec_Arf1p_Gea1p_Gea2p_Rer1p_Erd2p_Cop1p_Sec26p_Sec27p_Sec21p_Ret2p_Sec28p_Ret3p_complex: YAL023C M8 GNG G4 mature GLER COPI formation Arf1p Gea1p Gea2p Rer1p Erd2p Cop1p Sec26p Sec27p Sec21p Ret2p Sec28p Ret3p | 2 H2O [cytoplasm] + 2 GTP [cytoplasm] + YAL023C_M8_GNG_G4_mature [Golgi] → 2 H+ [cytoplasm] + 2 phosphate [cytoplasm] + 2 GDP [cytoplasm] + YAL023C_M8_GNG_G4_mature_COPI_G1 [cytoplasm] | several | - | - | -
YAL023C_GLER_COPI_uncoating_and_fission_sec_Rer1p_Ret2p_Cop1p_Sec27p_Sec21p_Bet1p_complex: YAL023C M8 GNG G4 mature GLER COPI uncoating and fission Rer1p Ret2p Cop1p Sec27p Sec21p Bet1p | YAL023C_M8_GNG_G4_mature_COPI_G1 [cytoplasm] → YAL023C_mature [endoplasmic reticulum] | several | - | - | -
YAL023C_GLER3_Final_demand: YAL023C_M8_GNG_G4_mature_GLER3_final demand | YAL023C_mature [endoplasmic reticulum] → YAL023C_folding [endoplasmic reticulum membrane] | several | - | - | -
r_0362_1_complex_formation | YAL023C_folding [endoplasmic reticulum membrane] + YDL095W_folding [endoplasmic reticulum membrane] → r_0362_1_complex [cytoplasm] | several | - | - | -
YAL026C_Post_translation_PSTA_sec_BIP_NEFS_complex | 34 H2O [cytoplasm] + 34 ATP [cytoplasm] + YAL026C_translocate_3 [cytoplasm] → 34 H+ [cytoplasm] + 34 phosphate [cytoplasm] + 34 ADP [cytoplasm] + YAL026C [endoplasmic reticulum] | several | - | - | -
YAL026C_ERADL_sec_Sbh1p_Sss1p_Ssh1p_Cdc48p_Ubx2p_Ufd1p_Npl4p_complex: YAL026C_Survaliancecplx formation of misfoled protein_Yos9p_Hrd1p_Hrd3p | 8 Ubiquitin_for_Transfer [cytoplasm] + YAL026C_misf_G5 [endoplasmic reticulum] → 8 Ubiquitin [cytoplasm] + YAL026C_misf_G6 [cytoplasm] | several | - | - | -
YAL026C_COPII_ERGL_sec_Sec13p_Sec31p_Sec16p_Sed4p_Sec5p_Sec17p_complex: YAL026C_COPII_common_ERGLA_Sec12p_Sar1p_Sec23p_Sec24p_Erv29p COPII formation | YAL026C_COP_coated [endoplasmic reticulum] → YAL026C_COP_coated [cytoplasm] | several | - | - | -
YAL026C_COPII_ERGL_sec_Ypt1p_Uso1p_bug1p_Bet3p_Bet5p_Trs20p_Trs23p_Trs31p_Trs33p_complex: YAL026C_COPII_common_ERGLA_Ypt1p_Uso1p_bug1p_Bet3p_Bet5p_Trs20p_Trs23p_Trs31p_Trs33p COPII fusion | H2O [cytoplasm] + GTP [cytoplasm] + YAL026C_COP_coated [cytoplasm] → H+ [cytoplasm] + phosphate [cytoplasm] + GDP [cytoplasm] + YAL026C [Golgi] | several | - | - | -
YAL039C_importing_m: Importing YAL039C into m | YAL039C_peptide [cytoplasm] → YAL039C_peptide [mitochondrion] | several | - | - | -
YAL039C_subunit_export_m: export YAL039C subunit from m | YAL039C_subunit [mitochondrion] → YAL039C_subunit [cytoplasm] | several | - | - | -
YAL044C_importing_m: Importing YAL044C into m | YAL044C_peptide [cytoplasm] → YAL044C_peptide [mitochondrion] | several | - | - | -
YAL044C_subunit_export_m: export YAL044C subunit from m | YAL044C_subunit [mitochondrion] → YAL044C_subunit [cytoplasm] | several | - | - | -
YAL053W_co_translation_TC_sec_SPC_complex: YAL053W Signal peptidase | H2O [cytoplasm] + YAL053W_translocate_3 [cytoplasm] → YAL053W [endoplasmic reticulum] + YAL053W_sp [endoplasmic reticulum] | several | - | - | -
YAL053W_export_sp_to_c: YAL053W_export sp to cytosol | YAL053W_sp [endoplasmic reticulum] → YAL053W_sp [cytoplasm] | several | - | - | -
YAL053W_ERADM_sec_Sbh1p_Sss1p_Ssh1p_Cdc48p_Ubx2p_Ufd1p_Npl4p_complex: YAL053W M9 ERADM sec Sbh1p Sss1p Ssh1p Cdc48p Ubx2p Ufd1p Npl4p complex | 8 Ubiquitin_for_Transfer [cytoplasm] + YAL053W_M9_misf_G5 [endoplasmic reticulum] → 8 Ubiquitin [cytoplasm] + YAL053W_M9_misf_G6 [cytoplasm] | several | - | - | -
YAL053W_ERAD7A_sec_Dsk2p_Rad23p_Png1p_Uba1p_complex: YAL053W M9 ERAD sec Dsk2p Rad23p Png1p Uba1p complex | YAL053W_M9_misf_G6 [cytoplasm] → 10 N-acetyl-alpha-D-glucosamine 1-phosphate [cytoplasm] + 35 D-mannose [endoplasmic reticulum] + YAL053W_misfolding [cytoplasm] | several | - | - | -
YAL053W_COPII_ERGL_sec_Sec13p_Sec31p_Sec16p_Sed4p_Sec5p_Sec17p_complex: YAL053W_M8_COPII_common_ERGLA_Sec12p_Sar1p_Sec23p_Sec24p_Erv29p COPII formation | YAL053W_M8_COP_coated [endoplasmic reticulum] → YAL053W_M8_COP_coated [cytoplasm] | several | - | - | -
YAL053W_COPII_ERGL_sec_Ypt1p_Uso1p_bug1p_Bet3p_Bet5p_Trs20p_Trs23p_Trs31p_Trs33p_complex: YAL053W_M8_COPII_common_ERGLA_Ypt1p_Uso1p_bug1p_Bet3p_Bet5p_Trs20p_Trs23p_Trs31p_Trs33p COPII fusion | H2O [cytoplasm] + GTP [cytoplasm] + YAL053W_M8_COP_coated [cytoplasm] → H+ [cytoplasm] + phosphate [cytoplasm] + GDP [cytoplasm] + YAL053W_M8 [Golgi] | several | - | - | -
YAL053W_GLER_COPI_formation_sec_Arf1p_Gea1p_Gea2p_Rer1p_Erd2p_Cop1p_Sec26p_Sec27p_Sec21p_Ret2p_Sec28p_Ret3p_complex: YAL053W M8 GNG G4 mature GLER COPI formation Arf1p Gea1p Gea2p Rer1p Erd2p Cop1p Sec26p Sec27p Sec21p Ret2p Sec28p Ret3p | 2 H2O [cytoplasm] + 2 GTP [cytoplasm] + YAL053W_M8_GNG_G4_mature [Golgi] → 2 H+ [cytoplasm] + 2 phosphate [cytoplasm] + 2 GDP [cytoplasm] + YAL053W_M8_GNG_G4_mature_COPI_G1 [cytoplasm] | several | - | - | -
YAL053W_GLER_COPI_uncoating_and_fission_sec_Rer1p_Ret2p_Cop1p_Sec27p_Sec21p_Bet1p_complex: YAL053W M8 GNG G4 mature GLER COPI uncoating and fission Rer1p Ret2p Cop1p Sec27p Sec21p Bet1p | YAL053W_M8_GNG_G4_mature_COPI_G1 [cytoplasm] → YAL053W_mature [endoplasmic reticulum] | several | - | - | -
YAL053W_GLER3_Final_demand: YAL053W_M8_GNG_G4_mature_GLER3_final demand | YAL053W_mature [endoplasmic reticulum] → YAL053W_folding [endoplasmic reticulum membrane] | several | - | - | -
r_4695_2_complex_formation | YAL053W_folding [endoplasmic reticulum membrane] → r_4695_2_complex [cytoplasm] | several | - | - | -
YAL062W_importing_n: Importing YAL062W into n | YAL062W_peptide [cytoplasm] → YAL062W_peptide [nucleus] | several | - | - | -
YAL062W_subunit_export_n: export YAL062W subunit from n | YAL062W_subunit [nucleus] → YAL062W_subunit [cytoplasm] | several | - | - | -
YAR015W_importing_n: Importing YAR015W into n | YAR015W_peptide [cytoplasm] → YAR015W_peptide [nucleus] | several | - | - | -
YAR015W_subunit_export_n: export YAR015W subunit from n | YAR015W_subunit [nucleus] → YAR015W_subunit [cytoplasm] | several | - | - | -
YAR035W_importing_m: Importing YAR035W into m | YAR035W_peptide [cytoplasm] → YAR035W_peptide [mitochondrion] | several | - | - | -
YAR035W_subunit_export_m: export YAR035W subunit from m | YAR035W_subunit [mitochondrion] → YAR035W_subunit [cytoplasm] | several | - | - | -
YAR071W_co_translation_TC_sec_SPC_complex: YAR071W Signal peptidase | H2O [cytoplasm] + YAR071W_translocate_3 [cytoplasm] → YAR071W [endoplasmic reticulum] + YAR071W_sp [endoplasmic reticulum] | several | - | - | -
YAR071W_export_sp_to_c: YAR071W_export sp to cytosol | YAR071W_sp [endoplasmic reticulum] → YAR071W_sp [cytoplasm] | several | - | - | -
YAR071W_ERADL_sec_Sbh1p_Sss1p_Ssh1p_Cdc48p_Ubx2p_Ufd1p_Npl4p_complex: YAR071W_M9_Survaliancecplx formation of misfoled protein_Yos9p_Hrd1p_Hrd3p | 8 Ubiquitin_for_Transfer [cytoplasm] + YAR071W_M9_misf_G5 [endoplasmic reticulum] → 8 Ubiquitin [cytoplasm] + YAR071W_M9_misf_G6 [cytoplasm] | several | - | - | -
YAR071W_ERAD7A_sec_Dsk2p_Rad23p_Png1p_Uba1p_complex: YAR071W M9 ERAD sec Dsk2p Rad23p Png1p Uba1p complex | YAR071W_M9_misf_G6 [cytoplasm] → 20 N-acetyl-alpha-D-glucosamine 1-phosphate [cytoplasm] + 70 D-mannose [endoplasmic reticulum] + YAR071W_misfolding [cytoplasm] | several | - | - | -
YAR071W_COPII_ERGL_sec_Sec13p_Sec31p_Sec16p_Sed4p_Sec5p_Sec17p_complex: YAR071W_M8_COPII_common_ERGLA_Sec12p_Sar1p_Sec23p_Sec24p_Erv29p COPII formation | YAR071W_M8_COP_coated [endoplasmic reticulum] → YAR071W_M8_COP_coated [cytoplasm] | several | - | - | -
YAR071W_COPII_ERGL_sec_Ypt1p_Uso1p_bug1p_Bet3p_Bet5p_Trs20p_Trs23p_Trs31p_Trs33p_complex: YAR071W_M8_COPII_common_ERGLA_Ypt1p_Uso1p_bug1p_Bet3p_Bet5p_Trs20p_Trs23p_Trs31p_Trs33p COPII fusion | H2O [cytoplasm] + GTP [cytoplasm] + YAR071W_M8_COP_coated [cytoplasm] → H+ [cytoplasm] + phosphate [cytoplasm] + GDP [cytoplasm] + YAR071W_M8 [Golgi] | several | - | - | -
YAR071W_LDSV_sec_Arf1p_Sec3p_Sec5p_Sec6p_Sec8p_Sec10p_Sec15p_Exo70p_Exo84p_Sec4p_Chc1p_Clc1p_complex: YAR071W M8 GNG G4 mature LDSV Arf1p Sec3p Sec5p Sec6p Sec8p Sec10p Sec15p Exo70p Exo84p Sec4p Chc1p Clc1p | H2O [cytoplasm] + GTP [cytoplasm] + YAR071W_M8_GNG_G4_mature [Golgi] → H+ [cytoplasm] + phosphate [cytoplasm] + GDP [cytoplasm] + YAR071W_folding [cell envelope] | several | - | - | -
r_0116_2_complex_formation | YAR071W_folding [cell envelope] → r_0116_2_complex [cytoplasm] | several | - | - | -
YBL011W_Post_translation_PSTA_sec_BIP_NEFS_complex | 19 H2O [cytoplasm] + 19 ATP [cytoplasm] + YBL011W_translocate_3 [cytoplasm] → 19 H+ [cytoplasm] + 19 phosphate [cytoplasm] + 19 ADP [cytoplasm] + YBL011W [endoplasmic reticulum] | several | - | - | -
YBL011W_ERADM_sec_Sbh1p_Sss1p_Ssh1p_Cdc48p_Ubx2p_Ufd1p_Npl4p_complex | 8 Ubiquitin_for_Transfer [cytoplasm] + YBL011W_misf_G5 [endoplasmic reticulum] → 8 Ubiquitin [cytoplasm] + YBL011W_misf_G6 [cytoplasm] | several | - | - | -
YBL011W_COPII_ERGL_sec_Sec13p_Sec31p_Sec16p_Sed4p_Sec5p_Sec17p_complex: YBL011W_COPII_common_ERGLA_Sec12p_Sar1p_Sec23p_Sec24p_Erv29p COPII formation | YBL011W_COP_coated [endoplasmic reticulum] → YBL011W_COP_coated [cytoplasm] | several | - | - | -
YBL011W_COPII_ERGL_sec_Ypt1p_Uso1p_bug1p_Bet3p_Bet5p_Trs20p_Trs23p_Trs31p_Trs33p_complex: YBL011W_COPII_common_ERGLA_Ypt1p_Uso1p_bug1p_Bet3p_Bet5p_Trs20p_Trs23p_Trs31p_Trs33p COPII fusion | H2O [cytoplasm] + GTP [cytoplasm] + YBL011W_COP_coated [cytoplasm] → H+ [cytoplasm] + phosphate [cytoplasm] + GDP [cytoplasm] + YBL011W [Golgi] | several | - | - | -
YBL011W_GLER_COPI_formation_sec_Arf1p_Gea1p_Gea2p_Rer1p_Erd2p_Cop1p_Sec26p_Sec27p_Sec21p_Ret2p_Sec28p_Ret3p_complex: YBL011W mature GLER COPI formation Arf1p Gea1p Gea2p Rer1p Erd2p Cop1p Sec26p Sec27p Sec21p Ret2p Sec28p Ret3p | 2 H2O [cytoplasm] + 2 GTP [cytoplasm] + YBL011W_mature [Golgi] → 2 H+ [cytoplasm] + 2 phosphate [cytoplasm] + 2 GDP [cytoplasm] + YBL011W_mature_COPI_G1 [cytoplasm] | several | - | - | -
YBL011W_GLER_COPI_uncoating_and_fission_sec_Rer1p_Ret2p_Cop1p_Sec27p_Sec21p_Bet1p_complex: YBL011W mature GLER COPI uncoating and fission Rer1p Ret2p Cop1p Sec27p Sec21p Bet1p | YBL011W_mature_COPI_G1 [cytoplasm] → YBL011W_mature [endoplasmic reticulum] | several | - | - | -
YBL011W_GLER3_Final_demand: YBL011W_mature_GLER3_final demand | YBL011W_mature [endoplasmic reticulum] → YBL011W_folding [endoplasmic reticulum membrane] | several | - | - | -
r_2308_1_complex_formation | YBL011W_folding [endoplasmic reticulum membrane] → r_2308_1_complex [cytoplasm] | several | - | - | -
r_2309_1_complex_formation | YBL011W_folding [endoplasmic reticulum membrane] → r_2309_1_complex [cytoplasm] | several | - | - | -
r_2312_1_complex_formation | YBL011W_folding [endoplasmic reticulum membrane] → r_2312_1_complex [cytoplasm] | several | - | - | -
r_2313_1_complex_formation | YBL011W_folding [endoplasmic reticulum membrane] → r_2313_1_complex [cytoplasm] | several | - | - | -
YBL013W_importing_m: Importing YBL013W into m | YBL013W_peptide [cytoplasm] → YBL013W_peptide [mitochondrion] | several | - | - | -
YBL013W_subunit_export_m: export YBL013W subunit from m | YBL013W_subunit [mitochondrion] → YBL013W_subunit [cytoplasm] | several | - | - | -
YBL020W_co_translation_TC_sec_SPC_complex: YBL020W Signal peptidase | H2O [cytoplasm] + YBL020W_translocate_3 [cytoplasm] → YBL020W [endoplasmic reticulum] + YBL020W_sp [endoplasmic reticulum] | several | - | - | -
YBL020W_export_sp_to_c: YBL020W_export sp to cytosol | YBL020W_sp [endoplasmic reticulum] → YBL020W_sp [cytoplasm] | several | - | - | -
YBL020W_ERADM_sec_Sbh1p_Sss1p_Ssh1p_Cdc48p_Ubx2p_Ufd1p_Npl4p_complex | 8 Ubiquitin_for_Transfer [cytoplasm] + YBL020W_misf_G5 [endoplasmic reticulum] → 8 Ubiquitin [cytoplasm] + YBL020W_misf_G6 [cytoplasm] | several | - | - | -
YBL020W_COPII_ERGL_sec_Sec13p_Sec31p_Sec16p_Sed4p_Sec5p_Sec17p_complex: YBL020W_COPII_common_ERGLA_Sec12p_Sar1p_Sec23p_Sec24p_Erv29p COPII formation | YBL020W_COP_coated [endoplasmic reticulum] → YBL020W_COP_coated [cytoplasm] | several | - | - | -